De Novo Triacylglycerol Biosynthesis TG(16:1(9Z)/24:0/22:5(4Z,7Z,10Z,13Z,16Z)) (SMP0021293, PW022168)

Organism: Homo sapiens
Category: Metabolite Pathway / Metabolic

Summary
A triglyceride (TG, triacylglycerol, TAG, or triacylglyceride) is an ester derived from glycerol and three fatty acids. Triglycerides are the main constituents of body fat in humans and other animals, as well as vegetable fat. They are also present in the blood to enable the bidirectional transference of adipose fat and blood glucose from the liver, and are a major component of human skin oils. (Wikipedia) De novo biosynthesis of triglycerides is also known as the phosphatidic acid pathway, and it is mainly associated with the liver and adipose tissue. All membrane-localized enzymes are coloured dark green in the image. First, dihydroxyacetone phosphate (or glycerone phosphate) from glycolysis is used by the cytosolic enzyme glycerol-3-phosphate dehydrogenase [NAD(+)] to synthesize sn-glycerol 3-phosphate. Second, the mitochondrial outer membrane enzyme glycerol-3-phosphate acyltransferase esterifies an acyl-group to the sn-1 position of sn-glycerol 3-phosphate to form 1-acyl-sn-glycerol 3-phosphate (lysophosphatidic acid or LPA). The next three steps are localized to the endoplasmic reticulum membrane. The enzyme 1-acyl-sn-glycerol-3-phosphate acyltransferase converts LPA into phosphatidic acid (1,2-diacyl-sn-glycerol 3-phosphate) by esterifying an acyl-group to the sn-2 position of the glycerol backbone. Next, magnesium-dependent phosphatidate phosphatase catalyzes the conversion of phosphatidic acid into diacylglycerol. Last, the enzyme diacylglycerol O-acyltransferase synthesizes triacylglycerol from diacylglycerol and a fatty acyl-CoA.

Proteins
Glycerol-3-phosphate acyltransferase 1, mitochondrial (GPAM, Q9HCL2); Glycerol-3-phosphate dehydrogenase [NAD(+)], cytoplasmic (GPD1, P21695); 1-acyl-sn-glycerol-3-phosphate acyltransferase alpha (AGPAT1, Q99943); Diacylglycerol O-acyltransferase 1 (DGAT1, O75907); Phosphatidate phosphatase LPIN1 (LPIN1, Q14693)

Metabolites
Coenzyme A; DG(16:1(9Z)/24:0/0:0); Dihydroxyacetone phosphate; Glycerol 3-phosphate; Hydrogen Ion; LPA(16:1(9Z)/0:0); NAD; NADH; Osbondoyl-CoA; PA(16:1(9Z)/24:0); Palmitoleyl-CoA; Phosphate; TG(16:1(9Z)/24:0/22:5(4Z,7Z,10Z,13Z,16Z)); Tetracosanoyl-CoA; Water

Reactions
1. NADH + Dihydroxyacetone phosphate + Hydrogen Ion => NAD + Glycerol 3-phosphate; enzyme: Glycerol-3-phosphate dehydrogenase [NAD(+)], cytoplasmic (GPD1)
2. Palmitoleyl-CoA + Glycerol 3-phosphate => Coenzyme A + LPA(16:1(9Z)/0:0); enzyme: Glycerol-3-phosphate acyltransferase 1, mitochondrial (GPAM)
3. Tetracosanoyl-CoA + LPA(16:1(9Z)/0:0) => Coenzyme A + PA(16:1(9Z)/24:0); enzyme: 1-acyl-sn-glycerol-3-phosphate acyltransferase alpha (AGPAT1)
4. Water + PA(16:1(9Z)/24:0) => DG(16:1(9Z)/24:0/0:0) + Phosphate; enzyme: Phosphatidate phosphatase LPIN1 (LPIN1)
5. DG(16:1(9Z)/24:0/0:0) + Osbondoyl-CoA => Coenzyme A + TG(16:1(9Z)/24:0/22:5(4Z,7Z,10Z,13Z,16Z)); enzyme: Diacylglycerol O-acyltransferase 1 (DGAT1)

Linked pathways
Glycolysis via Dihydroxyacetone phosphate

References
PMID 18238778, PMID 21873652, PMID 16214399, PMID 8944226, PMID 24549054, PMID 7772607, PMID 14702039, PMID 17974005